One subsystem of Rhodosporidium toruloides-GEM_v1.3.0 (SysBioChalmers/MESBcourse), a genome-scale metabolic model of Rhodotorula toruloides NP11: 33 reactions and 33 genes.

reaction | equation | compartment | EC | gene rule | PMID
citrate to cis-aconitate(3-), cytoplasmic | citrate <-> cis-aconitate + H2O | cytoplasm | 4.2.1.3 | RHTO_00539 or RHTO_08030 | -
cis-aconitate(3-) to isocitrate | cis-aconitate + H2O <-> isocitrate | cytoplasm | 4.2.1.3 | RHTO_00539 or RHTO_08030 | -
isocitrate dehydrogenase (NADP) | isocitrate + NADP(+) -> 2-oxoglutarate + CO2 + NADPH | cytoplasm | 1.1.1.42 | RHTO_04315 | -
fumarase, cytoplasmic | fumarate + H2O <-> (S)-malate | cytoplasm | 4.2.1.2 | RHTO_05746 | -
malate dehydrogenase, cytoplasmic | (S)-malate + NAD <-> H+ + NADH + oxaloacetate | cytoplasm | 1.1.1.37 | RHTO_03745 | -
phosphoenolpyruvate carboxykinase | ATP + oxaloacetate -> ADP + CO2 + phosphoenolpyruvate | cytoplasm | 4.1.1.49 | RHTO_07480 | -
glycine cleavage system | L-glycine + NAD + THF -> 5,10-methylenetetrahydrofolate + ammonium + CO2 + NADH | mitochondrion | 1.4.4.2, 1.8.1.4, 2.1.2.10 | RHTO_02808 and RHTO_01709 and RHTO_07893 and RHTO_06925 | -
isocitrate dehydrogenase (NADP+), peroxisomal | isocitrate + NADP(+) -> 2-oxoglutarate + CO2 + NADPH | peroxisome | 1.1.1.42 | RHTO_04315 | -
itaconate-CoA ligase (ADP-forming) | ATP + CoA + itaconate <-> ADP + itaconyl-CoA + phosphate | mitochondrion | 6.2.1.5 | RHTO_05264 and RHTO_01205 | -
malate dehydrogenase, peroxisomal | (S)-malate + NAD <-> H+ + NADH + oxaloacetate | peroxisome | 1.1.1.37 | RHTO_03745 | -
citrate synthase, peroxisomal | acetyl-CoA + H2O + oxaloacetate -> citrate + CoA + H+ | peroxisome | 2.3.3.16 | RHTO_07345 | -
pyruvate carboxylase | ATP + bicarbonate + pyruvate -> ADP + H+ + oxaloacetate + phosphate | cytoplasm | 6.4.1.1 | RHTO_01350 or RHTO_01732 or RHTO_02628 | -
pyruvate dehydrogenase | CoA + NAD + pyruvate -> acetyl-CoA + CO2 + NADH | mitochondrion | 1.2.4.1, 1.8.1.4, 2.3.1.12 | RHTO_07250 and RHTO_01852 and RHTO_07893 and RHTO_01754 and RHTO_03543 | -
citrate synthase | acetyl-CoA + H2O + oxaloacetate -> citrate + CoA + H+ | mitochondrion | 2.3.3.1 | RHTO_06406 | -
citrate to cis-aconitate(3-) | citrate <-> cis-aconitate + H2O | mitochondrion | 4.2.1.3 | RHTO_00539 or RHTO_08030 | -
cis-aconitate(3-) to isocitrate | cis-aconitate + H2O <-> isocitrate | mitochondrion | 4.2.1.3 | RHTO_00539 or RHTO_08030 | -
isocitrate dehydrogenase (NAD+) | isocitrate + NAD -> 2-oxoglutarate + CO2 + NADH | mitochondrion | 1.1.1.41 | RHTO_01289 or RHTO_01290 | -
oxoglutarate dehydrogenase (lipoamide) | 2-oxoglutarate + H+ + lipoamide -> CO2 + S(8)-succinyldihydrolipoamide | mitochondrion | 1.2.4.2, 1.8.1.4, 2.3.1.61 | RHTO_02312 and RHTO_07893 and RHTO_07860 | -
oxoglutarate dehydrogenase (dihydrolipoamide S-succinyltransferase) | CoA + S(8)-succinyldihydrolipoamide -> dihydrolipoamide + succinyl-CoA | mitochondrion | 1.2.4.2, 1.8.1.4, 2.3.1.61 | RHTO_02312 and RHTO_07893 and RHTO_07860 | -
glycine-cleavage complex (lipoamide) | dihydrolipoamide + NAD -> H+ + lipoamide + NADH | mitochondrion | 1.2.4.2, 1.4.4.2, 1.8.1.4, 2.1.2.10, 2.3.1.61 | (RHTO_02312 and RHTO_07893 and RHTO_04225) or (RHTO_02312 and RHTO_07893 and RHTO_07860) or (RHTO_02808 and RHTO_01709 and RHTO_07893 and RHTO_06925) or RHTO_07860 | -
glycine-cleavage complex (lipoamide) | H+ + L-glycine + lipoamide -> CO2 + S(8)-aminomethyldihydrolipoamide | mitochondrion | 1.4.4.2, 1.8.1.4, 2.1.2.10 | RHTO_02808 and RHTO_01709 and RHTO_07893 and RHTO_06925 | -
glycine-cleavage system (lipoamide) | S(8)-aminomethyldihydrolipoamide + THF -> 5,10-methylenetetrahydrofolate + ammonium + dihydrolipoamide | mitochondrion | 1.4.4.2, 1.8.1.4, 2.1.2.10 | RHTO_02808 and RHTO_01709 and RHTO_07893 and RHTO_06925 | -
succinate-CoA ligase (ADP-forming) | ADP + phosphate + succinyl-CoA -> ATP + CoA + succinate | mitochondrion | 6.2.1.5 | RHTO_05264 and RHTO_01205 | -
succinate dehydrogenase (ubiquinone-6) | succinate + ubiquinone-6 <-> fumarate + ubiquinol-6 | mitochondrion | 1.3.5.1 | RHTO_00723 and RHTO_05714 and RHTO_00534 and RHTO_06068 | -
fumarase | fumarate + H2O <-> (S)-malate | mitochondrion | 4.2.1.2 | RHTO_05746 | -
malate dehydrogenase | (S)-malate + NAD <-> H+ + NADH + oxaloacetate | mitochondrion | 1.1.1.37 | RHTO_04363 | -
2-methylcitrate synthase | H2O + oxaloacetate + propionyl-CoA -> 2-methylcitrate + CoA + H+ | mitochondrion | 2.3.3.1 | RHTO_06409 | -
isocitrate dehydrogenase | isocitrate + NADP(+) -> 2-oxoglutarate + CO2 + NADPH | mitochondrion | 1.1.1.42 | RHTO_04315 | -
tetrahydrofolate aminomethyltransferase | 5,10-methenyl-THF + H2O -> 5-formyltetrahydrofolic acid + H+ | mitochondrion | 1.4.4.2, 1.8.1.4, 2.1.2.10 | RHTO_02808 and RHTO_01709 and RHTO_07893 and RHTO_06925 | -
ATP-citrate lyase | ATP + citrate + CoA -> acetyl-CoA + ADP + oxaloacetate + phosphate | cytoplasm | 2.3.3.8 | RHTO_03915 and RHTO_03915 | -
glycine-cleavage complex (lipoylprotein) | H+ + L-glycine + lipoylprotein -> CO2 + S(8)-aminomethyldihydrolipoylprotein | mitochondrion | 1.4.4.2, 1.8.1.4, 2.1.2.10 | RHTO_02808 and RHTO_01709 and RHTO_07893 and RHTO_06925 | -
glycine-cleavage complex (lipoylprotein) | S(8)-aminomethyldihydrolipoylprotein + THF -> 5,10-methylenetetrahydrofolate + ammonium + dihydrolipoylprotein | mitochondrion | 1.4.4.2, 1.8.1.4, 2.1.2.10 | RHTO_02808 and RHTO_01709 and RHTO_07893 and RHTO_06925 | -
glycine-cleavage complex (lipoylprotein) | dihydrolipoylprotein + NAD -> H+ + lipoylprotein + NADH | mitochondrion | 1.4.4.2, 1.8.1.4, 2.1.2.10 | RHTO_02808 and RHTO_01709 and RHTO_07893 and RHTO_06925 | -

Subsystem: Citrate cycle (TCA cycle)